One subsystem of Nostoc-punctiforme (paromita98/RECONSTRUCTION-OF-GENOME-SCALE-METABOLIC-MODEL), a genome-scale metabolic model of Nostoc punctiforme: 7 reactions and 1 gene.

- H2O + L-Cysteine => H+ + Pyruvate + NH3 + H2S in the cytosol. L-Cysteine hydrogen-sulfide-lyase (deaminating; pyruvate-forming) (EC 4.4.1.1, 4.2.1.15), encoded by NC_010628_1_7942964_7941672.
- H2O + L-Cystine <=> Pyruvate + NH3 + Thiocysteine in the cytosol. L-Cystine L-Cysteine-lyase (deaminating) (EC 4.4.1.1, 4.2.1.15), encoded by NC_010628_1_7942964_7941672.
- H2O + Cystathionine => Pyruvate + NH3 + Homocysteine in the cytosol. Cystathionine L-homocysteine-lyase (deaminating) (EC 4.4.1.13, 4.4.1.6, 4.4.1.8), no gene assigned.
- H2O + Selenocystathionine => Pyruvate + NH3 + Selenohomocysteine in the cytosol. Selenocystathionine L-homocysteine-lyase (deaminating) (EC 4.4.1.13, 4.4.1.6, 4.4.1.8), no gene assigned.
- H2O + H+ + S-Alkyl-L-cysteine => Pyruvate + NH3 + Alkyl thiol in the cytosol. S-Alkyl-L-cysteine alkylthiol-lyase (deaminating) (EC 4.4.1.13, 4.4.1.6, 4.4.1.8), no gene assigned.
- H2O + H+ + S-Aryl-L-cysteine => Pyruvate + NH3 + RSH in the cytosol. RS-CH2-CH(NH3+)COO- thiol-lyase (deaminating) (EC 4.4.1.13, 4.4.1.6, 4.4.1.8), no gene assigned.
- H2O + (2R)-2-azaniumyl-4-{[(2R)-2-azaniumyl-2-carboxylatoethyl]sulfanyl}butanoate => Pyruvate + NH3 + Homocysteine in the cytosol. L-cystathionine L-homocysteine-lyase (deaminating; pyruvate-forming) (EC 4.4.1.13, 4.4.1.6, 4.4.1.8), no gene assigned.

Subsystem: glucosinolate biosynthesis from homomethionine